Transport, extracellular in Helicobacter pullorum MIT 98 5489
Subsystem of EMBL GEMs Helicobacter pullorum MIT 98 5489, a genome-scale metabolic model of Helicobacter pullorum MIT 98 5489. It holds 26 reactions and 13 genes.
The model file names no subsystems; reactions are grouped by the subsystem or pathway that their identifiers have in BiGG, VMH, KEGG or MetaCyc, so a group may be only a fragment of its pathway.

- Acetaldehyde [extracellular space] ⇌ Acetaldehyde [cytosol]. Acetaldehyde reversible transport, spontaneous (no gene).
- Acetate [extracellular space] + H+ [extracellular space] ⇌ Acetate [cytosol] + H+ [cytosol]. Acetate reversible transport via proton symport, no gene assigned.
- L-Aspartate [extracellular space] + 3 H+ [extracellular space] → L-Aspartate [cytosol] + 3 H+ [cytosol]. L-asparate transport via proton symport (3 H), encoded by EL247_RS06535 [WP_005022750_1].
- Benzoate [extracellular space] ⇌ Benzoate [cytosol]. Benzoate transport (diffusion), spontaneous (no gene).
- CO2 [extracellular space] ⇌ CO2 [cytosol]. CO2 transporter via diffusion, spontaneous (no gene).
- Deoxyuridine [extracellular space] + H+ [extracellular space] → Deoxyuridine [cytosol] + H+ [cytosol]. Deoxyuridine transport in via proton symport, no gene assigned.
- Fumarate [extracellular space] + 3 H+ [extracellular space] → Fumarate [cytosol] + 3 H+ [cytosol]. Fumarate transport via proton symport (3 H), encoded by EL247_RS06535 [WP_005022750_1].
- Guanine [extracellular space] ⇌ Guanine [cytosol]. Guanine transport, no gene assigned.
- H2O [extracellular space] ⇌ H2O [cytosol]. H2O transport via diffusion, spontaneous (no gene).
- Hydrogen sulfide [extracellular space] ⇌ Hydrogen sulfide [cytosol]. H2St, spontaneous (no gene).
- Hypoxanthine [extracellular space] ⇌ Hypoxanthine [cytosol]. Hypoxanthine transport, no gene assigned.
- H+ [extracellular space] + Indole [extracellular space] ⇌ H+ [cytosol] + Indole [cytosol]. Indole transport via proton symport, reversible, encoded by WP_005023170.1.
- H+ [extracellular space] + Potassium [extracellular space] → H+ [cytosol] + Potassium [cytosol]. Potassium reversible transport  via proton symport, encoded by WP_040500157.1.
- H+ [extracellular space] + L-Lactate [extracellular space] ⇌ H+ [cytosol] + L-Lactate [cytosol]. L lactate reversible transport via proton symport, encoded by WP_005021913.1.
- 3 H+ [extracellular space] + L-Malate [extracellular space] → 3 H+ [cytosol] + L-Malate [cytosol]. Malate transport via proton symport (3 H), encoded by EL247_RS06535 [WP_005022750_1].
- Sodium [cytosol] + H+ [extracellular space] → H+ [cytosol] + Sodium [extracellular space]. Sodium proton antiporter  HNA is 11, encoded by WP_005021411.1 or WP_005022935.1 or WP_040500224.1.
- 2 Sodium [cytosol] + 3 H+ [extracellular space] → 3 H+ [cytosol] + 2 Sodium [extracellular space]. Sodium proton antiporter (H:NA is 1.5), encoded by WP_005022560.1.
- Nicotinamide [extracellular space] → Nicotinamide [cytosol]. Nicotinamide acid uptake, no gene assigned.
- Ammonium [extracellular space] ⇌ Ammonium [cytosol]. Ammonia reversible transport, encoded by WP_005023377.1 (can also be spontaneous).
- Nitric oxide [extracellular space] ⇌ Nitric oxide [cytosol]. NO transport (diffusion), no gene assigned.
- O2 [extracellular space] ⇌ O2 [cytosol]. O2 transport  diffusion, spontaneous (no gene).
- H+ [extracellular space] + Phosphate [extracellular space] ⇌ H+ [cytosol] + Phosphate [cytosol]. Phosphate reversible transport via symport, encoded by WP_005023442.1 or WP_040500149.1.
- Sodium [extracellular space] + L-Proline [extracellular space] → Sodium [cytosol] + L-Proline [cytosol]. Na+/Proline-L symporter, encoded by WP_005022805.1.
- Spermidine [cytosol] + H+ [extracellular space] → H+ [cytosol] + Spermidine [extracellular space]. Spermidine transport out via proton antiport, encoded by WP_080542639.1.
- 3 H+ [extracellular space] + Succinate [extracellular space] → 3 H+ [cytosol] + Succinate [cytosol]. Succintate transport via proton symport (3 H), encoded by EL247_RS06535 [WP_005022750_1].
- Xanthine [extracellular space] ⇌ Xanthine [cytosol]. Xanthine reversible transport, no gene assigned.